AGORA2 Lactobacillus rhamnosus LRHMDP3: Pyrimidine catabolism
Organism: Lactobacillus rhamnosus LRHMDP3
8 reactions and 10 genes.
Reactions are grouped by the subsystem they have in other AGORA2 strains.

1. ATP:2-deoxy-5-hydroxymethylcytidine-5-diphosphate phosphotransferase (2DOHMC5DPT)
   2-Deoxy-5-hydroxymethylcytidine-5-diphosphate + ATP <=> 2-Deoxy-5-hydroxymethylcytidine-5-triphosphate + ADP  (cytoplasm)
   Genes: ndk [WP_005691943.1]

2. dCMP deaminase irreversible (DCMPDAi)
   dCMP + H2O + H+ => dUMP + Ammonium  (cytoplasm)
   Genes: LRHMDP3_RS11925

3. dCTP aminohydrolase (dUMP-forming) (DCTPAH)
   dCTP + 2 H2O => dUMP + Ammonium + Diphosphate  (cytoplasm)
   Genes: LRHMDP3_RS12080 or WP_005687660.1

4. Deoxycytidine Deaminase (DCYTD), EC 3.5.4.5
   Deoxycytidine + H2O + H+ => Deoxyuridine + Ammonium  (cytoplasm)
   Genes: LRHMDP3_RS12080 or WP_005687660.1 or LRHMDP3_RS12655

5. DUTP Diphosphatase (DUTPDP), EC 3.6.1.-, 3.6.1.23, 3.6.1.9
   dUTP + H2O => dUMP + H+ + Diphosphate  (cytoplasm)
   Genes: LRHMDP3_RS01170 or LRHMDP3_RS06490 or WP_005716983.1

6. Cytidine Deaminase (CYTD), EC 3.5.4.5
   Cytidine + H2O + H+ => Ammonium + Uridine  (cytoplasm)
   Genes: LRHMDP3_RS12080 or WP_005687660.1 or LRHMDP3_RS12655

7. Pyrimidine-Nucleoside Phosphorylase (Uracil) (PYNP2r), EC 2.4.2.2, 2.4.2.3
   phosphate + Uridine <=> alpha-D-Ribose 1-phosphate + uracil  (cytoplasm)
   Genes: LRHMDP3_RS06185 or WP_005715351.1

8. pyrimidine nucleoside phosphorylase cytosine (PYNP1r), EC 2.4.2.2
   cytosine + alpha-D-Ribose 1-phosphate <=> Cytidine + phosphate  (cytoplasm)
   Genes: WP_005715351.1 or LRHMDP3_RS06185